Lysine metabolism in Lactobacillus helveticus DSM 20075
Subsystem of AGORA2 Lactobacillus helveticus DSM 20075, a genome-scale metabolic model of Lactobacillus helveticus DSM 20075, version 2.01. It holds 8 reactions and 8 genes.
Reactions are grouped by the subsystem they have in other AGORA2 strains.

reaction | equation | compartment | EC | gene rule | PMID
4HTHDS: 4-hydroxy-tetrahydrodipicolinate synthase | L-Aspartate 4-semialdehyde + Pyruvate <=> 4-hydroxy-tetrahydrodipicolinate + H2O + H+ | cytoplasm | - | 585520.4.994.peg | -
4HTHDR: 4-hydroxy-tetrahydrodipicolinate reductase | 4-hydroxy-tetrahydrodipicolinate + H+ + NADH <=> H2O + NAD+ + 2,3,4,5-Tetrahydrodipicolinate | cytoplasm | - | 585520.4.993.peg | -
26DAPLLATi: L,L-diaminopimelate aminotransferase (irreversible) | L-glutamate + H2O + H+ + 2,3,4,5-Tetrahydrodipicolinate => LL-2,6-Diaminoheptanedioate + 2-Oxoglutarate | cytoplasm | - | 585520.4.996.peg | -
DAPE: diaminopimelate epimerase | LL-2,6-Diaminoheptanedioate <=> meso-2,6-Diaminoheptanedioate | cytoplasm | 5.1.1.7 | 585520.4.peg.1932 | -
ACEDIPIT: Acetyl-L,L-diaminopimelate aminotransferase | 2-Oxoglutarate + N6-Acetyl-LL-2,6-diaminoheptanedioate <=> N Acetyl L 2 amino 6 oxopimelate + L-glutamate | cytoplasm | 2.6.1.- | 585520.4.995.peg | -
DAPDAi: N-acetyl-L,L-diaminopimelate deacetylase irreversible | H2O + N6-Acetyl-LL-2,6-diaminoheptanedioate => LL-2,6-Diaminoheptanedioate + Acetate | cytoplasm | - | 585520.4.1932_17.peg | -
DHDPS: dihydrodipicolinate synthase | L-Aspartate 4-semialdehyde + Pyruvate => 2,3-Dihydrodipicolinate + 2 H2O + H+ | cytoplasm | 4.3.3.7 | 585520.4.peg.994 | -
DHDPRy: dihydrodipicolinate reductase (NADPH) | 2,3-Dihydrodipicolinate + H+ + NADPH => NADP+ + 2,3,4,5-Tetrahydrodipicolinate | cytoplasm | 1.3.1.26 | 585520.4.peg.993 | -